One subsystem of S5_minglc_871_04-11-2021 (andreas-wagner-uzh/community-assembly-2022), a genome-scale metabolic model of an organism or community that the file does not name: 5 reactions.
The model file names no subsystems; reactions are grouped by the subsystem or pathway that their identifiers have in BiGG, VMH, KEGG or MetaCyc, so a group may be only a fragment of its pathway.

- H2O + Glycocholate => Glycine + Cholate in the cytosol. Glycocholate amidohydrolase, no gene assigned.
- ATP + CoA + Cholate <=> PPi + AMP + Choloyl-CoA in the cytosol. Cholate:CoA ligase (AMP-forming), no gene assigned.
- taur + Choloyl-CoA => CoA + Taurocholate in the cytosol. Choloyl-CoA:glycine N-choloyltransferase, no gene assigned.
- 5beta-Cholestane-3alpha,7alpha,12alpha,26-tetrol => 2 H+ + 3alpha,7alpha,12alpha-Trihydroxy-5beta-cholestan-26-al in the cytosol. R08759, no gene assigned.
- NADPH + O2 + H+ + 3alpha,7alpha-Dihydroxy-5beta-cholestan-26-al => H2O + NADP + 3alpha,7alpha-Dihydroxy-5beta-cholestanate in the cytosol. 3alpha,7alpha-dihydroxy-5beta-cholestanate,NADPH:oxygenoxidoreductase (26-hydroxylating), no gene assigned.

Subsystem: Primary bile acid biosynthesis